Lactobacillus fermentum 3872 (Tjmoutinho/Lactobacillus), a genome-scale metabolic model of Limosilactobacillus fermentum 3872: subsystems with one or two reactions
The model file names no subsystems; reactions are grouped by the subsystem or pathway that their identifiers have in BiGG, VMH, KEGG or MetaCyc, so a group may be only a fragment of its pathway.

Benzoate degradation
- NADP + (S)-3-Hydroxybutyryl-CoA <-> NADPH + H+ + Acetoacetyl-CoA in the cytosol. (S)-3-Hydroxybutanoyl-CoA:NADP+ oxidoreductase (EC 1.1.1.157), encoded by 1381124_._3_._peg_._2012 or 1381124_._3_._peg_._2012.
- H+ + 4-Carboxymuconolactone -> CO2 + 3-oxoadipate-enol-lactone in the cytosol. 4-Carboxymuconolactone carboxy-lyase (EC 4.1.1.44), encoded by 1381124_._3_._peg_._1934 or 1381124_._3_._peg_._2195.

Limonene and pinene degradation
- H2O + NAD + trans-2-Methyl-5-isopropylhexa-2,5-dienal <-> NADH + 2 H+ + trans-2-Methyl-5-isopropylhexa-2,5-dienoic acid in the cytosol. trans-2-Methyl-5-isopropylhexa-2,5-dienal dehydrogenase (EC 1.2.1.-), encoded by 1381124_._3_._peg_._2251.
- H2O + NAD + cis-2-Methyl-5-isopropylhexa-2,5-dienal <-> NADH + 2 H+ + cis-2-Methyl-5-isopropylhexa-2,5-dienoic acid in the cytosol. cis-2-Methyl-5-isopropylhexa-2,5-dienal dehydrogenase (EC 1.2.1.-), encoded by 1381124_._3_._peg_._2251.

S-adenosyl-L-methionine cycle I
- S-Ribosylhomocysteine -> Homocysteine + 4-5-dihydroxy-2-3-pentanedione in the cytosol. S-ribosylhomocysteine lyase (EC 4.4.1.21), encoded by 1381124_._3_._peg_._1779.

Methane metabolism
- ATP + D-fructose-6-phosphate <-> ADP + H+ + D-fructose-1,6-bisphosphate in the cytosol. ATP:D-fructose-6-phosphate 1-phosphotransferase (EC 2.7.1.11), encoded by 1381124_._3_._peg_._1780 or 1381124_._3_._peg_._25.

superpathway of purines degradation in plants
- H2O + H+ + Guanosine <-> NH3 + Xanthosine in the cytosol. Guanosine aminohydrolase (EC 3.5.4.15), encoded by 1381124_._3_._peg_._616.

homospermidine biosynthesis
- Putrescine + Spermidine <-> 1,3-Propanediamine + Homospermidine in the cytosol. Spermidine:putrescine 4-aminobutyltransferase (propane-1,3-diamine-forming) (EC 2.5.1.44, 2.5.1.45), encoded by 1381124_._3_._peg_._876.

(aminomethyl)phosphonate degradation
- H2O + PPi -> 2 Phosphate + H+ in the cytosol. diphosphate phosphohydrolase (EC 3.6.1.1), encoded by 1381124_._3_._peg_._278.

Tropane, piperidine and pyridine alkaloid biosynthesis
- 2 Putrescine <-> NH3 + Homospermidine in the cytosol. Putrescine:putrescine 4-aminobutyltransferase (ammonia-forming) (EC 2.5.1.44), encoded by 1381124_._3_._peg_._876.

Phosphonate and phosphinate metabolism
- CTP + Ciliatine <-> PPi + H+ + CMPciliatine in the cytosol. CTP:ethanolamine-phosphate cytidylyltransferase (EC 2.7.7.14), encoded by 1381124_._3_._peg_._69.

Ascorbate and aldarate metabolism
- D-Mucic acid -> H2O + 5-Dehydro-4-deoxy-D-glucarate in the cytosol. galactarate hydro-lyase (5-dehydro-4-deoxy-D-glucarate-forming) (EC 4.2.1.42), encoded by 1381124_._3_._peg_._1055 or 1381124_._3_._peg_._1332.
- Phosphate + H+ + GDP-L-galactose <-> GDP + L-Galactose 1-phosphate in the cytosol. rxn07493 (EC 2.7.7.-, 2.7.7.69), encoded by 1381124_._3_._peg_._2222.

2-deoxy-D-glucose 6-phosphate degradation
- NAD + 2-Deoxy-D-gluconate <-> NADH + H+ + 3-Dehydro-2-deoxy-D-gluconate in the cytosol. 2-deoxy-D-gluconate 3-dehydrogenase (EC 1.1.1.125), encoded by 1381124_._3_._peg_._1868.

Inositol phosphate metabolism
- H2O + Inositol 1-phosphate -> Phosphate + L-Inositol in the cytosol. 1D-myo-Inositol 1-phosphate phosphohydrolase (EC 3.1.3.25), encoded by 1381124_._3_._peg_._336.
- H2O + Inositol 4-phosphate -> Phosphate + L-Inositol in the cytosol. 1D-myo-Inositol 4-phosphate phosphohydrolase (EC 3.1.3.25), encoded by 1381124_._3_._peg_._336.

pyruvate fermentation to opines
- H2O + NAD + beta-Alanopine <-> NADH + Pyruvate + H+ + beta-Alanine in the cytosol. N-(D-1-carboxyethyl)-beta-alanine:NAD+ oxidoreductase (beta-alanine-forming) (EC 1.5.1.26), encoded by 1381124_._3_._peg_._2226.

L-proline biosynthesis II (from arginine)
- H2O + 2 H+ + Citrulline <-> CO2 + NH3 + Ornithine in the cytosol. L-Citrulline N5-carbamoyldihydrolase (EC 3.5.1.20), encoded by 1381124_._3_._peg_._831 or 1381124_._3_._peg_._832.

Steroid biosynthesis
- S-Adenosyl-L-methionine + Cycloartenol <-> S-Adenosyl-homocysteine + H+ + 24-Methylenecycloartanol in the cytosol. rxn07312 (EC 2.1.1.41), encoded by 1381124_._3_._peg_._2225.
- S-Adenosyl-L-methionine + Zymosterol <-> S-Adenosyl-homocysteine + H+ + Fecosterol in the cytosol. S-Adenosyl-L-methionine:zymosterol C-methyltransferase (EC 2.1.1.41), encoded by 1381124_._3_._peg_._2225.

fructan biosynthesis
- 2 Sucrose <-> D-Glucose + 1F-beta-D-Fructosylsucrose in the cytosol. sucrose:sucrose 1'-beta-D-fructosyltransferase (EC 2.4.1.99), encoded by 1381124_._3_._peg_._1322 or 1381124_._3_._peg_._1759.

glycerol degradation I
- Glycerol [cytosol] <-> Glycerol [extracellular]. glycerol transport in/out via diffusion reversible, encoded by 1381124_._3_._peg_._268.

citrate lyase activation
- ATP + Dephospho-CoA <-> Adenine + 2'-(5''-triphosphoribosyl)-3'-dephospho-CoA in the cytosol. ATP:3'-dephospho-CoA 5-triphosphoribosyltransferase (EC 2.4.2.52, 2.7.8.25), encoded by 1381124_._3_._peg_._2042.

Clavulanic acid biosynthesis
- L-Arginine + Glyceraldehyde3-phosphate <-> Phosphate + H+ + L-N2-(2-Carboxyethyl)arginine in the cytosol. rxn03762 (EC 2.5.1.66), encoded by 1381124_._3_._peg_._1073 or 1381124_._3_._peg_._2055.

Aminobenzoate degradation
- H2O + Benzamide -> NH3 + Benzoate in the cytosol. Acylamide aminohydrolase (EC 3.5.1.4), encoded by 1381124_._3_._peg_._998.

acetyl-CoA fermentation to butanoate II
- NADP + 3-Hydroxybutanoyl-CoA <-> NADPH + 2 H+ + Acetoacetyl-CoA in the cytosol. (S)-3-Hydroxybutanoyl-CoA:NADP+ oxidoreductase (EC 1.1.1.157, 1.1.1.36), encoded by 1381124_._3_._peg_._2012.

Synthesis and degradation of ketone bodies
- H2O + Acetyl-CoA + Acetoacetyl-CoA -> CoA + H+ + HMG-CoA in the cytosol. acetyl-CoA:acetoacetyl-CoA C-acetyltransferase (thioester-hydrolysing, carboxymethyl-forming) (EC 2.3.3.10, 4.1.3.5), encoded by 1381124_._3_._peg_._129.

1,3-propanediol biosynthesis (engineered)
- D-Glucose [extracellular] + H+ [extracellular] <-> D-Glucose [cytosol] + H+ [cytosol]. D-glucose transport in via proton symport, encoded by 1381124_._3_._peg_._564.

Ether lipid metabolism
- CMP + 2 H+ + Plasmenylethanolamine <-> CDPethanolamine + 1-Alkenyl-2-acylglycerol in the cytosol. rxn07261 (EC 2.7.8.1), encoded by 1381124_._3_._peg_._2301.
- CDPethanolamine + 1-Alkyl-2-acylglycerol <-> CMP + 2 H+ + 1-Alkyl-2-acylglycerophosphoethanolamine in the cytosol. CDPethanolamine:1-alkyl-2-acylglycerol ethanolaminephosphotransferase (EC 2.7.8.1), encoded by 1381124_._3_._peg_._2301.

Lipoic acid metabolism
- ATP + Lipoate <-> PPi + Lipoyl-AMP in the cytosol. ATP:lipoate adenylyltransferase (EC 2.7.7.63), encoded by 1381124_._3_._peg_._2075 or 1381124_._3_._peg_._2190 or 1381124_._3_._peg_._856.

succinoglycan biosynthesis
- UDP-galactose + Undecaprenylphosphate <-> UMP + alpha-D-Galactosyl-diphosphoundecaprenol in the cytosol. UDP galactose:undecaprenyl-phosphate galactose phosphotransferase (EC 2.7.8.6), encoded by 1381124_._3_._peg_._1694.

Polycyclic aromatic hydrocarbon degradation
- H2O + NAD + 1-Hydroxy-2-naphthaldehyde <-> NADH + 2 H+ + 1-Hydroxy-2-naphthoate in the cytosol. rxn03921 (EC 1.2.1.-), encoded by 1381124_._3_._peg_._2251.
- H2O + NAD + o-Formylbenzoic acid <-> NADH + 2 H+ + Phthalate in the cytosol. 2-formylbenzoate:NAD+ oxidoreductase (EC 1.2.1.78), encoded by 1381124_._3_._peg_._2251.

Lysine degradation
- 2-Oxo-6-aminocaproate -> H2O + H+ + delta1-Piperideine-2-carboxylate in the cytosol. 6-Amino-2-oxohexanoate cyclation, no gene assigned.
- H2O + NADP + Lysopine <-> NADPH + Pyruvate + L-Lysine + H+ in the cytosol. N2-(D-1-carboxylethyl)-L-lysine:NADP+ oxidoreductase (L-lysine-forming) (EC 1.5.1.16), encoded by 1381124_._3_._peg_._1325.

Chloroalkane and chloroalkene degradation
- NAD + trans-3-Chloro-2-propene-1-ol <-> NADH + H+ + 3-Chloroallyl aldehyde in the cytosol. trans-3-Chloro-2-propene-1-ol:NAD+ oxidoreductase (EC 1.1.1.1), encoded by 1381124_._3_._peg_._1412 or 1381124_._3_._peg_._1461 or 1381124_._3_._peg_._256 or 1381124_._3_._peg_._508 or 1381124_._3_._peg_._748 or 1381124_._3_._peg_._864 or 1381124_._3_._peg_._962.
- NAD + cis-3-Chloro-2-propene-1-ol <-> NADH + H+ + cis-3-Chloroallyl aldehyde in the cytosol. cis-3-Chloro-2-propene-1-ol:NAD+ oxidoreductase (EC 1.1.1.1), encoded by 1381124_._3_._peg_._1412 or 1381124_._3_._peg_._1461 or 1381124_._3_._peg_._256 or 1381124_._3_._peg_._508 or 1381124_._3_._peg_._748 or 1381124_._3_._peg_._864 or 1381124_._3_._peg_._962.

Flavone and flavonol biosynthesis
- S-Adenosyl-L-methionine + Apigenin <-> S-Adenosyl-homocysteine + H+ + Acacetin in the cytosol. S-Adenosyl-L-methionine:5,7,4'-trihydroxyflavone 4'-O-methyltransferase (EC 2.1.1.75), encoded by 1381124_._3_._peg_._417.

rubber biosynthesis
- Isopentenyldiphosphate + Farnesyldiphosphate -> PPi + H+ + trans,trans,cis-Geranylgeranyl diphosphate in the cytosol. Farnesyl diphosphate:Isopentenyl diphosphate farnesyl cistransferase (EC 2.5.1.-), encoded by 1381124_._3_._peg_._117.

beta-Alanine metabolism
- beta-Alanyl-CoA <-> NH3 + Acrylyl-CoA in the cytosol. beta-alanyl-CoA ammonia-lyase (acryloyl-CoA-forming) (EC 4.3.1.6), encoded by 1381124_._3_._peg_._1813.

Nitrogen metabolism
- H2O + NADP + Nitrite <-> NADPH + H+ + Nitrate in the cytosol. nitrite:NADP+ oxidoreductase (EC 1.7.1.2, 1.7.1.3), encoded by 1381124_._3_._peg_._452.

sophoraflavanone G biosynthesis
- DMAPP + Leachianone G <-> PPi + H+ + Sophoraflavanone G in the cytosol. dimethylallyl-diphosphate:leachianone-G 2''-dimethylallyltransferase (EC 2.5.1.71), encoded by 1381124_._3_._peg_._232.

heterolactic fermentation
- NAD + 6-Phospho-D-gluconate <-> NADH + CO2 + D-Ribulose5-phosphate in the cytosol. rxn11040 (EC 1.1.1.343, 1.1.1.44), encoded by 1381124_._3_._peg_._1871.

ATP biosynthesis
- ADP [cytosol] + Phosphate [cytosol] + 4 H+ [extracellular] <-> H2O [cytosol] + ATP [cytosol] + 3 H+ [cytosol]. F(1)-ATPase (EC 3.6.3.14, 7.1.2.2), encoded by 1381124_._3_._peg_._2049 and 1381124_._3_._peg_._2050 and 1381124_._3_._peg_._2051 and 1381124_._3_._peg_._2052 and 1381124_._3_._peg_._2053.

Carbon fixation in photosynthetic organisms
- Phosphate + D-fructose-6-phosphate -> H2O + Acetylphosphate + D-Erythrose4-phosphate in the cytosol. D-fructose-6-phosphate D-erythrose-4-phosphate-lyase (adding phosphate; acetyl-phosphate-forming) (EC 4.1.2.22), encoded by 1381124_._3_._peg_._1142.
- D-fructose-6-phosphate + Glyceraldehyde3-phosphate <-> D-Xylulose5-phosphate + D-Erythrose4-phosphate in the cytosol. D-Fructose 6-phosphate:D-glyceraldehyde-3-phosphate glycolaldehyde transferase (EC 2.2.1.1), encoded by 1381124_._3_._peg_._1136 or 1381124_._3_._peg_._167 or 1381124_._3_._peg_._170.

D-Alanine metabolism
- L-Alanine <-> D-Alanine in the cytosol. alanine racemase (EC 5.1.1.1), encoded by 1381124_._3_._peg_._1151 or 1381124_._3_._peg_._1761.
- ATP + 2 D-Alanine -> ADP + Phosphate + H+ + Ala-Ala in the cytosol. D-AlanineD-Alanine ligase (ADP-forming) (EC 6.3.2.4), no gene assigned.

Lipopolysaccharide biosynthesis
- CTP + KDO -> PPi + H+ + CMP-KDO in the cytosol. CTP:3-deoxy-D-manno-octulosonate cytidylyltransferase (EC 2.7.7.38), encoded by 1381124_._3_._peg_._116.

superpathway of methylglyoxal degradation
- D-Lactate + Ubiquinone-8 -> Pyruvate + Ubiquinol-8 in the cytosol. D-lactate dehydrogenase (EC 1.1.-.-, 1.1.2.4, 1.1.5.-), encoded by 1381124_._3_._peg_._1545 or 1381124_._3_._peg_._477 or 1381124_._3_._peg_._581 or 1381124_._3_._peg_._582.

aerobic respiration I (cytochrome c)
- NADH + H+ + Ubiquinone-8 -> NAD + Ubiquinol-8 in the cytosol. dihydronicotinamide adenine dinucleotide-coenzyme Q reductase (EC 1.6.5.2, 1.6.5.3, 1.6.5.9), encoded by 1381124_._3_._peg_._1494 or 1381124_._3_._peg_._1495.

dibenzothiophene desulfurization
- H2O + 2'-Hydroxybiphenyl-2-sulfinate <-> Sulfite + 2-Biphenylol in the cytosol. 2'-hydroxybiphenyl-2-sulfinate sulfohydrolase (EC 3.13.1.3), encoded by 1381124_._3_._peg_._2106.

Toluene degradation
- NAD + (Hydroxymethylphenyl)succinyl-CoA <-> NADH + H+ + Benzoylsuccinyl-CoA in the cytosol. (3S)-3-Hydroxyacyl-CoA:NAD+ oxidoreductase (EC 1.1.1.35), encoded by 1381124_._3_._peg_._2012.

Carotenoid biosynthesis
- Violaxanthin <-> Neoxanthin in the cytosol. violaxanthin-neoxanthin isomerase (epoxide-opening) (EC 5.3.99.9), encoded by 1381124_._3_._peg_._1198 or 1381124_._3_._peg_._392 or 1381124_._3_._peg_._611.
- 9'-cis-Neoxanthin <-> 9-cis-Violaxanthin in the cytosol. violaxanthin-neoxanthin isomerase (epoxide-opening) (EC 5.3.99.9), encoded by 1381124_._3_._peg_._1198 or 1381124_._3_._peg_._392 or 1381124_._3_._peg_._611.

Cyanoamino acid metabolism
- (Z)-Phenylacetaldehyde oxime <-> H2O + Benzyl cyanide in the cytosol. (Z)-phenylacetaldehyde-oxime hydro-lyase (EC 4.99.1.7), encoded by 1381124_._3_._peg_._1151.

Metabolism of xenobiotics by cytochrome P450
- NADH + H+ + Chloral hydrate <-> H2O + NAD + Trichloroethanol in the cytosol. Trichloroethanol:NAD+ oxidoreductase (EC 1.1.1.1), encoded by 1381124_._3_._peg_._1412 or 1381124_._3_._peg_._1461 or 1381124_._3_._peg_._256 or 1381124_._3_._peg_._508 or 1381124_._3_._peg_._748 or 1381124_._3_._peg_._864 or 1381124_._3_._peg_._962.

Glycosphingolipid biosynthesis - ganglio series
- CMP-N-acetylneuraminate + GM3 <-> CMP + H+ + GD3 in the cytosol. CMP-N-acetylneuraminate:alpha-N-acetylneuraminyl-2,3-beta-D-galactoside alpha-2,8-N-acetylneuraminyltransferase (EC 2.4.99.8), encoded by 1381124_._3_._peg_._1567.

L-methionine salvage from L-homocysteine
- Homocysteine + S-Methyl-L-methionine <-> 2 L-Methionine + H+ in the cytosol. S-methylmethionine homocysteine transmethylase (EC 2.1.1.10), encoded by 1381124_._3_._peg_._859.

Zeatin biosynthesis
- ATP + DMAPP <-> PPi + H+ + Isopentenyl-ATP in the cytosol. 2-Isopentenyl-diphosphate:ATP delta2-isopentenyltransferase (EC 2.5.1.-, 2.5.1.112), encoded by 1381124_._3_._peg_._35.
- ADP + DMAPP <-> PPi + H+ + Isopentenyl-ADP in the cytosol. 2-Isopentenyl-diphosphate:ADP delta2-isopentenyltransferase (EC 2.5.1.-, 2.5.1.112), encoded by 1381124_._3_._peg_._35.

L-lysine biosynthesis V
- NADPH + H+ + N2-Acetyl-L-aminoadipyl-delta-phosphate -> NADP + Phosphate + N2-Acetyl-L-aminoadipate semialdehyde in the cytosol. rxn04658 (EC 1.2.1.-), encoded by 1381124_._3_._peg_._2251.

Sesquiterpenoid and triterpenoid biosynthesis
- Farnesyldiphosphate <-> PPi + H+ + alpha-Farnesene in the cytosol. (2E,6E)-farnesyl-diphosphate lyase [(3E,6E)-alpha-farnesene-forming] (EC 4.2.3.46), encoded by 1381124_._3_._peg_._470.

Drug metabolism - other enzymes
- PRPP + 5-FU <-> PPi + 5-Fluorouridine monophosphate in the cytosol. 5-fluorouridine monophosphate:diphosphate phospho-alpha-D-ribosyl-transferase (EC 2.4.2.10), encoded by 1381124_._3_._peg_._399.
- H2O + H+ + 5'-Deoxy-5-fluorocytidine <-> NH3 + Doxifluridine in the cytosol. 5'-deoxy-5-fluorocytidine aminohydrolase (EC 3.5.4.5), encoded by 1381124_._3_._peg_._1570.

Styrene degradation
- H2O + Acrylamide -> NH3 + Acrylate in the cytosol. AMID5 (EC 3.5.1.4), encoded by 1381124_._3_._peg_._998.

C5-Branched dibasic acid metabolism
- CO2 + 2-Oxobutyrate <-> H+ + Methyloxaloacetate in the cytosol. methyloxaloacetate carboxy-lyase (2-oxobutanoate-forming) (EC 4.1.1.3), encoded by 1381124_._3_._peg_._1049.

Tyrosine metabolism
- NAD + 3,4-Dihydroxyphenylethyleneglycol <-> NADH + H+ + 3,4-Dihydroxymandelaldehyde in the cytosol. 3,4-Dihydroxyphenylethyleneglycol:NAD+ oxidoreductase (EC 1.1.1.1), encoded by 1381124_._3_._peg_._1412 or 1381124_._3_._peg_._1461 or 1381124_._3_._peg_._256 or 1381124_._3_._peg_._508 or 1381124_._3_._peg_._748 or 1381124_._3_._peg_._864 or 1381124_._3_._peg_._962.

sedoheptulose bisphosphate bypass
- ATP + Sedoheptulose7-phosphate <-> ADP + H+ + Sedoheptulose 1,7-bisphosphate in the cytosol. ATP:Sedoheptulose 7-phosphate 1-phosphotransferase (EC 2.7.1.11), encoded by 1381124_._3_._peg_._1780 or 1381124_._3_._peg_._25.

Polyketide sugar unit biosynthesis
- dTDP-4-amino-4,6-dideoxy-D-glucose <-> NH3 + dTDP-3-oxo-4,6-dideoxy-D-glucose in the cytosol. dTDP-4-amino-4,6-dideoxy-D-glucose ammonia-lyase(dTDP-3-oxo-4,6-dideoxy-D-glucose-forming) (EC 4.3.1.-), encoded by 1381124_._3_._peg_._1601.

pentose phosphate pathway (oxidative branch) I
- NADP + D-glucose-6-phosphate <-> NADPH + H+ + 6-phospho-D-glucono-1-5-lactone in the cytosol. D-glucose-6-phosphate:NADP+ 1-oxidoreductase (EC 1.1.1.363, 1.1.1.49), encoded by 1381124_._3_._peg_._1062.

2'-deoxymugineic acid phytosiderophore biosynthesis
- 3 S-Adenosyl-L-methionine <-> 4 H+ + 3 5-Methylthioadenosine + Nicotianamine in the cytosol. S-adenosyl-L-methionine:S-adenosyl-L-methionine 3-amino-3-carboxypropyltransferase (EC 2.5.1.43), encoded by 1381124_._3_._peg_._2337.

Sulfur metabolism
- 3 NADPH + 3 H+ + Sulfite -> 3 H2O + 3 NADP + H2S in the cytosol. hydrogen-sulfide:NADP+ oxidoreductase (EC 1.8.1.2, 1.8.2.2), no gene assigned.

L-isoleucine degradation I
- NAD + CoA + 3MOP -> NADH + CO2 + 2-Methylbutyryl-CoA in the cytosol. (S)-3-methyl-2-oxopentanoate:NAD+ 2-oxidoreductase (CoA-methylbutanoylating) (EC 1.2.1.-, 1.2.1.25), no gene assigned.

enterobacterial common antigen biosynthesis
- UDP-N-acetylglucosamine + Undecaprenylphosphate -> UMP + Undecaprenyl diphospho N-acetyl-glucosamine in the cytosol. UDP-N-acetyl-D-glucosamine:undecaprenyl-phosphate N-acetyl-D-glucosamine phosphotransferase (EC 2.7.8.33), no gene assigned.

poly(ribitol phosphate) wall teichoic acid biosynthesis I (B. subtilis)
- UDP-N-acetyl-D-mannosamine + Undecaprenyl diphospho N-acetyl-glucosamine -> UDP + N-Acetyl-beta-D-mannosaminyl-1,4-N-acetyl-D- glucosaminyldiphosphoundecaprenol in the cytosol. UDP-N-acetyl-D-mannosamine:N-acetyl-beta-D-glucosaminyldiphosphoundecaprenol beta-1,4-N-acetylmannosaminyltransferase (EC 2.4.1.187), no gene assigned.

L-leucine degradation I
- NAD + CoA + 4MOP -> NADH + CO2 + Isovaleryl-CoA in the cytosol. 4-methyl-2-oxopentanoate:NAD+ oxidoreductase (CoA-mehtylpropanoylating) (EC 1.2.1.25), no gene assigned.